Novobiocin biosynthesis in Acaryochloris marina (strain MBIC 11017)
Subsystem of Path2Models BMID000000140669, a genome-scale metabolic model of Acaryochloris marina (strain MBIC 11017). It holds 1 reaction and 2 genes.
The model assigns no subsystems; reactions are grouped by the KEGG pathway of their KEGG reaction, so a group may be only a fragment of its pathway. Arrows are two-way because the pipeline did not curate directions.

- 2-oxoglutarate + L-tyrosine zwitterion <=> 3-(4-hydroxyphenyl)pyruvate + L-glutamate in the intracellular. L-tyrosine:2-oxoglutarate aminotransferase (EC 2.6.1.1, 2.6.1.5, 2.6.1.57, 2.6.1.9), encoded by AM1_2621 or AM1_5733.

Genes: AM1_2621, AM1_5733